One subsystem of AGORA2 Escherichia coli KTE29, a genome-scale metabolic model of Escherichia coli KTE29, version 2.01: 18 reactions and 10 genes.

reaction | equation | compartment | EC | gene rule | PMID
Hydrolysis of L-alanyl-L-aspartate | L-alanyl-L-aspartate + H2O ⇌ L-alanine + L-aspartate | cytosol | 3.4.11.23 | (WP_001018194.1 or WEQ_RS00175) or WEQ_RS01560 or WEQ_RS10845 or WEQ_RS17875 or WEQ_RS21395 or WEQ_RS18615 or (WP_000133582.1 or WEQ_RS10205) or (WEQ_RS18615 or WEQ_RS01350) | -
Hydrolysis of L-alanyl-L-glutamine | L-alanyl-L-glutamine + H2O ⇌ L-alanine + L-glutamine | cytosol | 3.4.11.23 | (WP_001018194.1 or WEQ_RS00175) or WEQ_RS01560 or WEQ_RS10845 or WEQ_RS17875 or WEQ_RS21395 or WEQ_RS18615 or (WP_000133582.1 or WEQ_RS10205) or (WEQ_RS01350 or WEQ_RS18615) | -
Hydrolysis of L-alanyl-L-glutamate | L-alanyl-L-glutamate + H2O ⇌ L-alanine + L-glutamate | cytosol | 3.4.11.23 | (WP_001018194.1 or WEQ_RS00175) or WEQ_RS01560 or WEQ_RS10845 or WEQ_RS17875 or WEQ_RS21395 or WEQ_RS18615 or (WP_000133582.1 or WEQ_RS10205) or (WEQ_RS18615 or WEQ_RS01350) | -
Hydrolysis of L-alanylglycine | L-alanylglycine + H2O ⇌ L-alanine + Glycine | cytosol | 3.4.11.23 | (WEQ_RS00175 or WP_001018194.1) or WEQ_RS01560 or WEQ_RS10845 or WEQ_RS17875 or WEQ_RS21395 or WEQ_RS18615 or (WP_000133582.1 or WEQ_RS10205) or (WEQ_RS18615 or WEQ_RS01350) | -
Hydrolysis of L-alanyl-L-histidine | L-alanyl-L-histidine + H2O ⇌ L-alanine + L-histidine | cytosol | 3.4.11.23 | (WEQ_RS00175 or WP_001018194.1) or WEQ_RS01560 or WEQ_RS10845 or WEQ_RS17875 or WEQ_RS21395 or WEQ_RS18615 or (WP_000133582.1 or WEQ_RS10205) or (WEQ_RS01350 or WEQ_RS18615) | -
Hydrolysis of L-alanyl-L-leucine | L-alanyl-L-leucine + H2O ⇌ L-alanine + L-leucine | cytosol | 3.4.11.23 | (WEQ_RS00175 or WP_001018194.1) or WEQ_RS01560 or WEQ_RS10845 or WEQ_RS17875 or WEQ_RS21395 or WEQ_RS18615 or (WEQ_RS10205 or WP_000133582.1) or (WEQ_RS01350 or WEQ_RS18615) | -
Hydrolysis of L-alanyl-L-threonine | L-alanyl-L-threonine + H2O ⇌ L-alanine + L-threonine | cytosol | 3.4.11.23 | (WEQ_RS00175 or WP_001018194.1) or WEQ_RS01560 or WEQ_RS10845 or WEQ_RS17875 or WEQ_RS21395 or WEQ_RS18615 or (WP_000133582.1 or WEQ_RS10205) or (WEQ_RS18615 or WEQ_RS01350) | -
Hydrolysis of L-methionyl-L-alanine | H2O + L-methionyl-L-alanine ⇌ L-alanine + L-methionine | cytosol | 3.4.11.23 | (WEQ_RS00175 or WP_001018194.1) or WEQ_RS01560 or WEQ_RS10845 or WEQ_RS17875 or WEQ_RS21395 or WEQ_RS18615 or (WEQ_RS10205 or WP_000133582.1) or (WEQ_RS18615 or WEQ_RS01350) | -
Hydrolysis of Glycyl-L-methionine | Glycyl-L-methionine + H2O ⇌ Glycine + L-methionine | cytosol | 3.4.11.23 | (WP_001018194.1 or WEQ_RS00175) or WEQ_RS01560 or WEQ_RS10845 or WEQ_RS17875 or WEQ_RS21395 or WEQ_RS18615 or (WP_000133582.1 or WEQ_RS10205) or (WEQ_RS18615 or WEQ_RS01350) | -
Hydrolysis of Glycyl-L-asparagine | Glycyl-L-asparagine + H2O ⇌ L-asparagine + Glycine | cytosol | 3.4.11.23 | (WP_001018194.1 or WEQ_RS00175) or WEQ_RS01560 or WEQ_RS10845 or WEQ_RS17875 or WEQ_RS21395 or WEQ_RS18615 or (WEQ_RS10205 or WP_000133582.1) or (WEQ_RS01350 or WEQ_RS18615) | -
Hydrolysis of Glycyl-L-aspartate | Glycyl-L-aspartate + H2O ⇌ L-aspartate + Glycine | cytosol | 3.4.11.23 | (WEQ_RS00175 or WP_001018194.1) or WEQ_RS01560 or WEQ_RS10845 or WEQ_RS17875 or WEQ_RS21395 or WEQ_RS18615 or (WP_000133582.1 or WEQ_RS10205) or (WEQ_RS18615 or WEQ_RS01350) | -
Hydrolysis of Glycyl-L-glutamine | Glycyl-L-glutamine + H2O ⇌ L-glutamine + Glycine | cytosol | 3.4.11.23 | (WEQ_RS00175 or WP_001018194.1) or WEQ_RS01560 or WEQ_RS10845 or WEQ_RS17875 or WEQ_RS21395 or WEQ_RS18615 or (WP_000133582.1 or WEQ_RS10205) or (WEQ_RS01350 or WEQ_RS18615) | -
Hydrolysis of Glycyl-L-glutamate | Glycyl-L-glutamate + H2O ⇌ L-glutamate + Glycine | cytosol | 3.4.11.23 | (WP_001018194.1 or WEQ_RS00175) or WEQ_RS01560 or WEQ_RS10845 or WEQ_RS17875 or WEQ_RS21395 or WEQ_RS18615 or (WEQ_RS10205 or WP_000133582.1) or (WEQ_RS01350 or WEQ_RS18615) | -
Hydrolysis of Glycylleucine | Glycylleucine + H2O ⇌ Glycine + L-leucine | cytosol | 3.4.11.2 | (WEQ_RS00175 or WP_001018194.1) or WEQ_RS01560 or WEQ_RS10845 or WEQ_RS17875 or WEQ_RS21395 or WEQ_RS18615 or (WEQ_RS10205 or WP_000133582.1) or (WEQ_RS18615 or WEQ_RS01350) | -
Hydrolysis of Glycylphenylalanine | Glycylphenylalanine + H2O ⇌ Glycine + L-phenylalanine | cytosol | 3.4.11.2 | (WEQ_RS00175 or WP_001018194.1) or WEQ_RS01560 or WEQ_RS10845 or WEQ_RS17875 or WEQ_RS21395 or WEQ_RS18615 or (WP_000133582.1 or WEQ_RS10205) or (WEQ_RS18615 or WEQ_RS01350) | -
Hydrolysis of Prolylglycine | Glycylproline + H2O ⇌ Glycine + L-proline | cytosol | 3.4.13.18 | (WP_001018194.1 or WEQ_RS00175) or WEQ_RS01560 or WEQ_RS10845 or WEQ_RS17875 or WEQ_RS21395 or WEQ_RS18615 or (WEQ_RS10205 or WP_000133582.1) or (WEQ_RS01350 or WEQ_RS18615) | -
Hydrolysis of Glycyl-L-tyrosine | Glycyl-L-tyrosine + H2O ⇌ Glycine + L-tyrosine | cytosol | 3.4.11.23 | (WEQ_RS00175 or WP_001018194.1) or WEQ_RS01560 or WEQ_RS10845 or WEQ_RS17875 or WEQ_RS21395 or WEQ_RS18615 or (WEQ_RS10205 or WP_000133582.1) or (WEQ_RS01350 or WEQ_RS18615) | -
Gly-Cys aminopeptidase | Gly-Cys + H2O → L-cysteine + Glycine | cytosol | - | (WEQ_RS00175 or WP_001018194.1) or WEQ_RS01560 or WEQ_RS10845 or WEQ_RS17875 or WEQ_RS21395 or WEQ_RS18615 or (WP_000133582.1 or WEQ_RS10205) or (WEQ_RS18615 or WEQ_RS01350) | -

Subsystem: Peptide metabolism